One subsystem of AGORA2 Escherichia coli KTE195, a genome-scale metabolic model of Escherichia coli KTE195, version 2.01: 8 reactions and 19 genes.

1. N-acetylglutamate synthase, EC 2.3.1.1
   Acetyl-CoA + L-glutamate → N-acetyl-L-glutamate(2-) + Coenzyme A + proton  (cytosol)
   Genes: 1181741.3.3176_1.peg

2. Acetylornithine deacetylase, reversible, EC 3.5.1.14, 3.5.1.16
   N(2)-acetyl-L-ornithine + Water ⇌ Acetate + Ornithine  (cytosol)
   Genes: 1181741.3.1995_10.peg or 1181741.3.2965_14.peg or 1181741.3.4063.peg

3. Glycine Amidinotransferase, Cytosolic, EC 2.1.4.1
   L-arginine + Glycine ⇌ guanidinoacetic acid + Ornithine  (cytosol)
   Genes: A151_RS16040 or A151_RS07575 or WP_001003694.1 or A151_RS22915 or A151_RS19995

4. ornithine carbamoyltransferase, EC 2.1.3.3
   Carbamoyl phosphate + Ornithine ⇌ L-citrulline + proton + hydrogenphosphate  (cytosol)
   Genes: 1181741.3.5165_21.peg or 1181741.3.5170_21.peg

5. Ornithine Decarboxylase, EC 4.1.1.17
   proton + Ornithine → Carbon dioxide + Putrescine  (cytosol)
   Genes: (A151_RS16610 or WP_000839789.1 or A151_RS05210 or WP_001467926.1) or (WP_001120722.1 or A151_RS05740)

6. Spermidine Synthase, EC 2.5.1.16
   S-Adenosylmethioninamine + Putrescine → 5-Methylthioadenosine + proton + Spermidine  (cytosol)
   Genes: A151_RS19440

7. N-acetyl-g-glutamyl-phosphate reductase, EC 1.2.1.38
   2-acetamido-5-oxopentanoate + Nicotinamide adenine dinucleotide phosphate + hydrogenphosphate ⇌ N-acetyl-L-gamma-glutamyl phosphate(3-) + proton + Nicotinamide adenine dinucleotide phosphate - reduced  (cytosol)
   Genes: 1181741.3.4797_5.peg

8. L-Glutamate 5-Semialdehyde Dehydratase (Spontaneous)
   L-Glutamate 5-semialdehyde → 1-Pyrroline-5-carboxylate + Water + proton  (cytosol)

Genes: 1181741.3.3176_1.peg, 1181741.3.1995_10.peg, 1181741.3.2965_14.peg, 1181741.3.4063.peg, 1181741.3.4797_5.peg, A151_RS16040, A151_RS07575, WP_001003694.1, A151_RS22915, A151_RS19995, 1181741.3.5165_21.peg, 1181741.3.5170_21.peg, A151_RS16610, WP_000839789.1, A151_RS05210, WP_001467926.1, WP_001120722.1, A151_RS05740, A151_RS19440

Subsystem: Urea cycle